A KEGG organism pathway
Organism: Amycolatopsis sp. cg5
Derived from the reference map by orthology, which does not show that the pathway is active here.
Only part of this genome's gene assignments is listed here.

[Reactions]
- L-Glutamate => L-Glutamyl 5-phosphate. ATP + L-Glutamate <=> ADP + L-Glutamyl 5-phosphate (R00239, EC 2.7.2.11). Catalysed by glutamate 5-kinase: proB (AB5J62_09715).

Name of this pathway: Carbapenem biosynthesis - Amycolatopsis sp. cg5
KEGG pathway amyo00332
Class: Metabolism > Biosynthesis of other secondary metabolites
